Generated by homology with MetaCyc database (JunGeng/Microbiota-D3): pyruvate fermentation to hexanol (engineered)
Organism: Fusobacterium mortiferum ATCC 9817
5 reactions and 7 genes.

1. 3-hydroxyhexanoyl-CoA dehydratase, EC 4.2.1.17
   (S)-3-hydroxyhexanoyl-CoA → trans-hex-2-enoyl-CoA + H2O  (system)
   Genes: C4N19_RS07615
   Evidence: PMID 21707101

2. pyruvate synthase;pyruvate:ferredoxin oxidoreductase;pyruvate ferredoxin oxidoreductase;pyruvate-ferredoxin oxidoreductase, EC 1.2.7.1
   CoA + 2 Oxidized-ferredoxins + pyruvate ⇌ acetyl-CoA + CO2 + H+ + 2 Reduced-ferredoxins  (system)
   Genes: C4N19_RS06780 or porA or C4N19_RS06795 or nifJ

3. acetyl-CoA C-acetyltransferase;acetoacetyl-CoA thiolase;acetyl-CoA acetyltransferase;acetoacetyl-CoA beta-ketothiolase, EC 2.3.1.9
   2 acetyl-CoA ⇌ acetoacetyl-CoA + CoA  (system)
   Genes: C4N19_RS07610

4. (S)-3-hydroxybutyryl-CoA dehydrogenase;hydroxybutyryl-coA dehydrogenase;(S)-3-hydroxybutanoyl-CoA dehydrogeanse, EC 1.1.1.35
   NAD+ + (S)-3-hydroxybutanoyl-CoA ⇌ acetoacetyl-CoA + NADH + H+  (system)
   Genes: C4N19_RS07620

5. crotonyl-CoA hydratase;(S)-3-hydroxybutanoyl-CoA hydratase;crotonase;(S)-3-hydroxybutanoyl-CoA hydro-lyase (crotonoyl-CoA-forming);3-hydroxybutyryl-CoA dehydratase, EC 4.2.1.150
   (S)-3-hydroxybutanoyl-CoA ⇌ crotonyl-CoA + H2O  (system)
   Genes: C4N19_RS07615